Metabolic pathways - Ruminococcus sp. SR1/5 (part 5 of 5)
KEGG pathway rum01100
Organism: Ruminococcus sp. SR1/5 (Prokaryotes > Bacteria > Clostridia > Ruminococcus)
Derived from the reference map by orthology, which does not show that the pathway is active here.
Only part of this genome's gene assignments is listed here.

Further reactions:
* Thymidine <=> dTMP. dTMP + H2O <=> Thymidine + Orthophosphate (R01569, EC 3.1.3.5). Catalysed by 5'-nucleotidase: CK1_34460; 5'-nucleotidase / UDP-sugar diphosphatase: CK1_15080.
* Biotin <=> Biotinyl-5'-AMP. ATP + Biotin <=> Diphosphate + Biotinyl-5'-AMP (R01074, EC 6.3.4.15). Catalysed by BirA family transcriptional regulator, biotin operon repressor / biotin---[acetyl-CoA-carboxylase] ligase: CK1_16070, CK1_30320.
* Biotinyl-5'-AMP <=> Holo-[carboxylase]. Biotinyl-5'-AMP + Apo-[carboxylase] <=> AMP + Holo-[carboxylase] (R05145, EC 6.3.4.15). Catalysed by BirA family transcriptional regulator, biotin operon repressor / biotin---[acetyl-CoA-carboxylase] ligase: CK1_16070, CK1_30320.
* Starch <=> Dextrin. Starch <=> Dextrin + Maltose (R02112, EC 3.2.1.133). Catalysed by cyclomaltodextrinase / maltogenic alpha-amylase / neopullulanase: CK1_10800.
* Cyclomaltodextrin <=> Maltodextrin. Cyclomaltodextrin + H2O <=> Maltodextrin (R03122, EC 3.2.1.54). Catalysed by cyclomaltodextrinase / maltogenic alpha-amylase / neopullulanase: CK1_10800.
* Maltodextrin <=> Maltose. Maltodextrin + H2O <=> Maltose (R11262, EC 3.2.1.133). Catalysed by cyclomaltodextrinase / maltogenic alpha-amylase / neopullulanase: CK1_10800.
* Maltose <=> D-Glucose. Maltose + H2O <=> 2 D-Glucose (R00028, EC 3.2.1.20). Catalysed by alpha-glucosidase: CK1_11550, CK1_35610.
* Maltose <=> D-Glucose. Amylose + n D-Glucose <=> n Maltose (R05196, EC 2.4.1.25). Catalysed by 4-alpha-glucanotransferase: CK1_00370, CK1_29460.
* Tetrahydrobiopterin <=> 7,8-Dihydrobiopterin. Tetrahydrobiopterin + NADP+ <=> 7,8-Dihydrobiopterin + NADPH + H+ (R11765, EC 1.5.1.3). Catalysed by dihydrofolate reductase: CK1_00420.
* Naringenin <=> Naringenin 7-O-beta-D-glucoside. Naringenin 7-O-beta-D-glucoside + H2O <=> Naringenin + beta-D-Glucose (R13081, EC 3.2.1.21). Catalysed by beta-glucosidase: CK1_23290, CK1_30920, CK1_37580.
* (S)-4-Hydroxymandelonitrile <=> Dhurrin. Dhurrin + H2O <=> (S)-4-Hydroxymandelonitrile + beta-D-Glucose (R10035, EC 3.2.1.21). Catalysed by beta-glucosidase: CK1_23290, CK1_30920, CK1_37580.
* Reduced FMN <=> Prenylated FMNH2. Dimethylallyl phosphate + Reduced FMN <=> Prenylated FMNH2 + Orthophosphate (R11225, EC 2.5.1.129). Catalysed by flavin prenyltransferase: CK1_02120.
* Molybdoenzyme molybdenum cofactor <=> Cytidylyl molybdenum cofactor. Molybdoenzyme molybdenum cofactor + CTP <=> Cytidylyl molybdenum cofactor + Diphosphate (R11582, EC 2.7.7.76). Catalysed by molybdenum cofactor cytidylyltransferase: CK1_27460.
* Propanoate <=> Propanoyl phosphate. ATP + Propanoate <=> ADP + Propanoyl phosphate (R01353, EC 2.7.2.1). Catalysed by acetate kinase: CK1_12030.
* D-Tagatose 6-phosphate <=> D-Tagatose 1,6-bisphosphate. D-Tagatose 6-phosphate + ATP <=> D-Tagatose 1,6-bisphosphate + ADP (R03236, EC 2.7.1.11, 2.7.1.144). Catalysed by 6-phosphofructokinase 1: CK1_30390; tagatose 6-phosphate kinase: CK1_37850; ATP-dependent phosphofructokinase / diphosphate-dependent phosphofructokinase: CK1_17200, CK1_36540.
* D-Tagatose 1,6-bisphosphate <=> D-Glyceraldehyde 3-phosphate. D-Tagatose 1,6-bisphosphate <=> Glycerone phosphate + D-Glyceraldehyde 3-phosphate (R01069, EC 4.1.2.40). Catalysed by tagatose 1,6-diphosphate aldolase GatY/KbaY: CK1_37890.
* D-Tagatose 6-phosphate <=> D-Tagatose 1,6-bisphosphate. CTP + D-Tagatose 6-phosphate <=> CDP + D-Tagatose 1,6-bisphosphate (R03237, EC 2.7.1.11). Catalysed by 6-phosphofructokinase 1: CK1_30390.
* D-Tagatose 6-phosphate <=> D-Tagatose 1,6-bisphosphate. UTP + D-Tagatose 6-phosphate <=> UDP + D-Tagatose 1,6-bisphosphate (R03238, EC 2.7.1.11). Catalysed by 6-phosphofructokinase 1: CK1_30390.
* D-Tagatose 6-phosphate <=> D-Tagatose 1,6-bisphosphate. ITP + D-Tagatose 6-phosphate <=> IDP + D-Tagatose 1,6-bisphosphate (R03239, EC 2.7.1.11). Catalysed by 6-phosphofructokinase 1: CK1_30390.
* 4-Aminobutyraldehyde <=> 4-Aminobutanoate. 4-Aminobutyraldehyde + NADP+ + H2O <=> 4-Aminobutanoate + NADPH + H+ (R01986, EC 1.2.1.3). Catalysed by aldehyde dehydrogenase (NAD+): CK1_37570.
* 4-Aminobutyraldehyde <=> 4-Aminobutanoate. 4-Aminobutyraldehyde + NAD+ + H2O <=> 4-Aminobutanoate + NADH + H+ (R02549, EC 1.2.1.3). Catalysed by aldehyde dehydrogenase (NAD+): CK1_37570.
* Putrescine <=> 4-Aminobutyraldehyde. Putrescine + 2-Oxoglutarate <=> 4-Aminobutyraldehyde + L-Glutamate (R01155, EC 2.6.1.82). Catalysed by putrescine aminotransferase: CK1_29070.
* Carboxyspermidine <=> Spermidine. Carboxyspermidine <=> Spermidine + CO2 (R09081, EC 4.1.1.96). Catalysed by carboxynorspermidine decarboxylase: CK1_02300.
* Agmatine <=> N1-[(S)-3-amino-3-carboxypropyl]agmatine. N1-[(S)-3-amino-3-carboxypropyl]agmatine + NADP+ + H2O <=> Agmatine + L-Aspartate 4-semialdehyde + NADPH + H+ (R13291, EC 1.5.1.55). Catalysed by carboxyaminopropylagmatine dehydrogenase: CK1_02290.
* N1-[(S)-3-amino-3-carboxypropyl]agmatine <=> N1-(3-Aminopropyl)agmatine. N1-[(S)-3-amino-3-carboxypropyl]agmatine <=> N1-(3-Aminopropyl)agmatine + CO2 (R13284, EC 4.1.1.127). Catalysed by carboxyaminopropylagmatine decarboxylase: CK1_02300.
* 3,4-Dihydroxymandelaldehyde <=> 3,4-Dihydroxyphenylethyleneglycol. 3,4-Dihydroxyphenylethyleneglycol + NAD+ <=> 3,4-Dihydroxymandelaldehyde + NADH + H+ (R04880, EC 1.1.1.1). Catalysed by acetaldehyde dehydrogenase / alcohol dehydrogenase: CK1_24440.
* UDP-L-arabinose <=> UDP-L-arabinofuranose (R09009, EC 5.4.99.9). Catalysed by UDP-galactopyranose mutase: CK1_37940, CK1_38130.
* Arabinan <=> L-Arabinose. Arabinan + H2O <=> Arabinan + L-Arabinose (R01762, EC 3.2.1.55). Catalysed by alpha-L-arabinofuranosidase: CK1_25330.
* Lactose <=> alpha-D-Glucose + D-Galactose. Lactose + H2O <=> alpha-D-Glucose + D-Galactose (R01678, EC 3.2.1.23). Catalysed by beta-galactosidase: CK1_34430.
* Raffinose <=> Sucrose. Raffinose + H2O <=> D-Galactose + Sucrose (R01103, EC 3.2.1.22). Catalysed by alpha-galactosidase: CK1_21840; alpha-galactosidase: CK1_15360, CK1_19020, CK1_21870, CK1_38730.
* Raffinose <=> Melibiose. Raffinose + H2O <=> Melibiose + D-Fructose (R02410, EC 3.2.1.26). Catalysed by beta-fructofuranosidase: CK1_29330, CK1_30560, CK1_34780.
* Melibiose <=> D-Glucose. Melibiose + H2O <=> D-Galactose + D-Glucose (R01101, EC 3.2.1.22). Catalysed by alpha-galactosidase: CK1_21840; alpha-galactosidase: CK1_15360, CK1_19020, CK1_21870, CK1_38730.
* Stachyose <=> D-Gal alpha 1->6D-Gal alpha 1->6D-Glucose. Stachyose + H2O <=> D-Gal alpha 1->6D-Gal alpha 1->6D-Glucose + D-Fructose (R03635, EC 3.2.1.26). Catalysed by beta-fructofuranosidase: CK1_29330, CK1_30560, CK1_34780.
* D-Gal alpha 1->6D-Gal alpha 1->6D-Glucose <=> D-Galactose. D-Gal alpha 1->6D-Gal alpha 1->6D-Glucose + H2O <=> D-Galactose + Melibiose (R05549, EC 3.2.1.22). Catalysed by alpha-galactosidase: CK1_21840; alpha-galactosidase: CK1_15360, CK1_19020, CK1_21870, CK1_38730.
* Raffinose <=> Stachyose. Stachyose + H2O <=> Raffinose + D-Galactose (R03634, EC 3.2.1.22). Catalysed by alpha-galactosidase: CK1_21840; alpha-galactosidase: CK1_15360, CK1_19020, CK1_21870, CK1_38730.
* sn-Glycerol 3-phosphate <=> Glycerone phosphate. sn-Glycerol 3-phosphate + NAD+ <=> Glycerone phosphate + NADH + H+ (R00842, EC 1.1.1.94). Catalysed by glycerol-3-phosphate dehydrogenase (NAD(P)+): CK1_12780.
* sn-Glycerol 3-phosphate <=> Glycerone phosphate. sn-Glycerol 3-phosphate + NADP+ <=> Glycerone phosphate + NADPH + H+ (R00844, EC 1.1.1.94). Catalysed by glycerol-3-phosphate dehydrogenase (NAD(P)+): CK1_12780.
* sn-Glycerol 3-phosphate <=> Glycerol. ATP + Glycerol <=> ADP + sn-Glycerol 3-phosphate (R00847, EC 2.7.1.30). Catalysed by glycerol kinase: CK1_39540.
* sn-Glycerol 3-phosphate <=> Glycerone phosphate. sn-Glycerol 3-phosphate + FAD <=> Glycerone phosphate + FADH2 (R00848, EC 1.1.5.3). Catalysed by glycerol-3-phosphate dehydrogenase: CK1_39600.
* sn-Glycerol 3-phosphate <=> 1-Acyl-sn-glycerol 3-phosphate. Acyl phosphate + sn-Glycerol 3-phosphate <=> 1-Acyl-sn-glycerol 3-phosphate + Orthophosphate (R12241, EC 2.3.1.275). Catalysed by acyl phosphate:glycerol-3-phosphate acyltransferase: CK1_12790.
* 1,2-Diacyl-sn-glycerol <=> Phosphatidate. ATP + 1,2-Diacyl-sn-glycerol <=> ADP + Phosphatidate (R02240, EC 2.7.1.107). Catalysed by diacylglycerol kinase (ATP): CK1_21980.
* N-Acetyl-D-glucosamine 6-phosphate <=> D-Glucosamine 6-phosphate. N-Acetyl-D-glucosamine 6-phosphate + H2O <=> D-Glucosamine 6-phosphate + Acetate (R02059, EC 3.5.1.25). Catalysed by N-acetylglucosamine-6-phosphate deacetylase: CK1_16250.
* Lactosylceramide <=> Globotriaosylceramide. H2O + Globotriaosylceramide <=> D-Galactose + Lactosylceramide (R05961, EC 3.2.1.22). Catalysed by alpha-galactosidase: CK1_21840; alpha-galactosidase: CK1_15360, CK1_19020, CK1_21870, CK1_38730.
* Globotriaosylceramide <=> Globoside. H2O + Globoside <=> N-Acetyl-D-galactosamine + Globotriaosylceramide (R05963, EC 3.2.1.52). Catalysed by hexosaminidase: CK1_08300.
* GM3 <=> GM2. GM2 + H2O <=> GM3 + N-Acetyl-D-galactosamine (R06004, EC 3.2.1.52). Catalysed by hexosaminidase: CK1_08300.
* CDP-diacylglycerol <=> Phosphatidylglycerophosphate. CDP-diacylglycerol + sn-Glycerol 3-phosphate <=> CMP + Phosphatidylglycerophosphate (R01801, EC 2.7.8.5). Catalysed by CDP-diacylglycerol---glycerol-3-phosphate 3-phosphatidyltransferase: CK1_11350.
* Phosphatidylglycerophosphate <=> Phosphatidylglycerol. Phosphatidylglycerophosphate + H2O <=> Phosphatidylglycerol + Orthophosphate (R02029, EC 3.1.3.27). Catalysed by phosphatidylglycerophosphatase: CK1_01570.
* Cardiolipin <=> Phosphatidylglycerol. Phosphatidylglycerol + Phosphatidylethanolamine <=> Cardiolipin + Ethanolamine (R11062, EC 2.7.8.-). Catalysed by cardiolipin synthase C: CK1_27690.
* D-Glucose 6-phosphate <=> D-Glucose. ATP + D-Glucose <=> ADP + D-Glucose 6-phosphate (R00299, EC 2.7.1.2). Catalysed by glucokinase: CK1_20330.
* D-Glucose 6-phosphate <=> D-Fructose 6-phosphate (R00771, EC 5.3.1.9). Catalysed by glucose-6-phosphate isomerase: CK1_11290.
* Lactosylceramide <=> Glucosylceramide. Lactosylceramide + H2O <=> Glucosylceramide + D-Galactose (R03355, EC 3.2.1.23). Catalysed by beta-galactosidase: CK1_34430.
* Lactosylceramide sulfate <=> Gangliotriaosylceramide-II3 sulfate. Gangliotriaosylceramide-II3 sulfate + H2O <=> Lactosylceramide sulfate + N-Acetyl-D-galactosamine (R12963, EC 3.2.1.52). Catalysed by hexosaminidase: CK1_08300.
* Cys-Gly <=> Glycine + L-Cysteine. Cys-Gly + H2O <=> L-Cysteine + Glycine (R00899, EC 3.4.13.-). Catalysed by dipeptidase D: CK1_07830.
* R-S-Cysteinylglycine <=> S-Substituted L-cysteine. R-S-Cysteinylglycine + H2O <=> S-Substituted L-cysteine + Glycine (R04951, EC 3.4.13.-). Catalysed by dipeptidase D: CK1_07830.
* L-Fucose <=> L-Fuculose (R03163, EC 5.3.1.25, 5.3.1.3). Catalysed by L-fucose/D-arabinose isomerase: CK1_20510.
* L-Fuculose 1-phosphate <=> Glycerone phosphate. L-Fuculose 1-phosphate <=> Glycerone phosphate + (S)-Lactaldehyde (R02262, EC 4.1.2.17). Catalysed by L-fuculose-phosphate aldolase: CK1_20700.
* Nitroalkane <=> Nitrite. Ethylnitronate + Oxygen + Reduced FMN <=> Acetaldehyde + Nitrite + FMN + H2O (R00025, EC 1.13.12.16). Catalysed by nitronate monooxygenase: CK1_29260.
* (R,R)-Tartaric acid <=> Oxaloacetate. (R,R)-Tartaric acid <=> Oxaloacetate + H2O (R00339, EC 4.2.1.32). Catalysed by L(+)-tartrate dehydratase alpha subunit: CK1_26550; L(+)-tartrate dehydratase beta subunit: CK1_26540.
* L-Asparagine <=> L-Aspartate. ATP + L-Aspartate + Ammonia <=> AMP + Diphosphate + L-Asparagine (R00483, EC 6.3.1.1). Catalysed by aspartate--ammonia ligase: CK1_22830.
* ITP <=> IMP. ITP + H2O <=> IMP + Diphosphate (R00720, EC 3.6.1.66). Catalysed by XTP/dITP diphosphohydrolase: CK1_21420.
* Ethanol <=> Acetaldehyde. Ethanol + NADP+ <=> Acetaldehyde + NADPH + H+ (R00746, EC 1.1.1.2). Catalysed by alcohol dehydrogenase (NADP+): CK1_37840.
* Ethanol <=> Acetaldehyde. Ethanol + NAD+ <=> Acetaldehyde + NADH + H+ (R00754, EC 1.1.1.1). Catalysed by acetaldehyde dehydrogenase / alcohol dehydrogenase: CK1_24440.
* D-Sorbitol <=> D-Fructose. D-Sorbitol + NAD+ <=> D-Fructose + NADH + H+ (R00875, EC 1.1.1.14). Catalysed by L-iditol 2-dehydrogenase: CK1_20680, CK1_22090, CK1_23950, CK1_37860.
* ADP-ribose <=> D-Ribose 5-phosphate. ADP-ribose + H2O <=> AMP + D-Ribose 5-phosphate (R01054, EC 3.6.1.13, 3.6.1.-). Catalysed by ADP-ribose diphosphatase: CK1_23990.
* Butanal <=> Butanoyl-CoA. Butanal + CoA + NAD+ <=> Butanoyl-CoA + NADH + H+ (R01172, EC 1.2.1.10). Catalysed by acetaldehyde dehydrogenase / alcohol dehydrogenase: CK1_24440.
* O-Acetyl-L-homoserine <=> L-Homocysteine. O-Acetyl-L-homoserine + Hydrogen sulfide <=> L-Homocysteine + Acetate (R01287, EC 2.5.1.49). Catalysed by O-acetylhomoserine (thiol)-lyase: CK1_17980, CK1_31350.
* 2-Oxosuccinamate <=> Oxaloacetate. 2-Oxosuccinamate + H2O <=> Oxaloacetate + Ammonia (R00348, EC 3.5.1.3). Catalysed by omega-amidase: CK1_24280.
* Cob(I)alamin <=> Cobamide coenzyme. ATP + Cob(I)alamin <=> Triphosphate + Cobamide coenzyme (R01492, EC 2.5.1.17). Catalysed by cob(I)alamin adenosyltransferase: CK1_24400.
* Deoxycytidine <=> dCMP. dCMP + H2O <=> Deoxycytidine + Orthophosphate (R01664, EC 3.1.3.5). Catalysed by 5'-nucleotidase: CK1_34460; 5'-nucleotidase / UDP-sugar diphosphatase: CK1_15080.
* (R)-S-Lactoylglutathione <=> (R)-Lactate. (R)-S-Lactoylglutathione + H2O <=> Glutathione + (R)-Lactate (R01736, EC 3.1.2.6). Catalysed by hydroxyacylglutathione hydrolase: CK1_04480.
* O-Acetyl-L-homoserine <=> L-Homoserine. Acetyl-CoA + L-Homoserine <=> CoA + O-Acetyl-L-homoserine (R01776, EC 2.3.1.31). Catalysed by homoserine O-succinyltransferase/O-acetyltransferase: CK1_05530.
* O-Acetyl-L-homoserine <=> L-Homocysteine. O-Acetyl-L-homoserine + Thiosulfate + Thioredoxin + H+ <=> L-Homocysteine + Sulfite + Thioredoxin disulfide + Acetate (R02026). Catalysed by O-acetylhomoserine (thiol)-lyase: CK1_17980, CK1_31350.
* Imidazole-4-acetaldehyde <=> Imidazole-4-acetate. Imidazole-4-acetaldehyde + NAD+ + H2O <=> Imidazole-4-acetate + NADH + H+ (R04065, EC 1.2.1.3). Catalysed by aldehyde dehydrogenase (NAD+): CK1_37570.
* Nicotinamide-beta-riboside <=> Nicotinamide. Nicotinamide-beta-riboside + Orthophosphate <=> Nicotinamide + alpha-D-Ribose 1-phosphate (R02294, EC 2.4.2.1). Catalysed by purine-nucleoside phosphorylase: CK1_26940.
* Nicotinamide-beta-riboside <=> Nicotinamide D-ribonucleotide. Nicotinamide D-ribonucleotide + H2O <=> Nicotinamide-beta-riboside + Orthophosphate (R02323, EC 3.1.3.5). Catalysed by 5'-nucleotidase: CK1_34460; 5'-nucleotidase / UDP-sugar diphosphatase: CK1_15080.
* Nicotinamide D-ribonucleotide <=> NAD+. NAD+ + H2O <=> AMP + Nicotinamide D-ribonucleotide (R00103, EC 3.6.1.22). Catalysed by NAD+ diphosphatase: CK1_37520.
* Nicotinamide D-ribonucleotide <=> NAD+. ATP + Nicotinamide D-ribonucleotide <=> Diphosphate + NAD+ (R00137, EC 2.7.7.18). Catalysed by nicotinate-nucleotide adenylyltransferase: CK1_11110.
* L-Rhamnulose <=> L-Rhamnulose 1-phosphate. ATP + L-Rhamnulose <=> ADP + L-Rhamnulose 1-phosphate (R03014, EC 2.7.1.5). Catalysed by rhamnulokinase: CK1_37730.
* L-Rhamnulose 1-phosphate <=> Glycerone phosphate. L-Rhamnulose 1-phosphate <=> Glycerone phosphate + (S)-Lactaldehyde (R02263, EC 4.1.2.19). Catalysed by rhamnulose-1-phosphate aldolase: CK1_10900.
* Deoxycytidine <=> Deoxyuridine. Deoxycytidine + H2O <=> Deoxyuridine + Ammonia (R02485, EC 3.5.4.5). Catalysed by cytidine deaminase: CK1_00270.
* Deoxyuridine <=> dUMP. dUMP + H2O <=> Deoxyuridine + Orthophosphate (R02102, EC 3.1.3.5). Catalysed by 5'-nucleotidase: CK1_34460; 5'-nucleotidase / UDP-sugar diphosphatase: CK1_15080.
* Deoxyuridine <=> Uracil. Deoxyuridine + Orthophosphate <=> Uracil + 2-Deoxy-D-ribose 1-phosphate (R02484, EC 2.4.2.3, 2.4.2.1). Catalysed by uridine phosphorylase: CK1_00260; purine-nucleoside phosphorylase: CK1_26940.
* (R)-S-Lactoylglutathione <=> Methylglyoxal. (R)-S-Lactoylglutathione <=> Glutathione + Methylglyoxal (R02530, EC 4.4.1.5). Catalysed by lactoylglutathione lyase: CK1_22080, CK1_23450.
* N-Trimethyl-2-aminoethylphosphonate <=> CMP-N-trimethyl-2-aminoethylphosphonate. CTP + N-Trimethyl-2-aminoethylphosphonate <=> Diphosphate + CMP-N-trimethyl-2-aminoethylphosphonate (R02590, EC 2.7.7.15). Catalysed by choline-phosphate cytidylyltransferase: CK1_13000.
* beta-D-Fructose 6-phosphate <=> alpha-D-Glucose 6-phosphate. alpha-D-Glucose 6-phosphate <=> beta-D-Fructose 6-phosphate (R02740, EC 5.3.1.9). Catalysed by glucose-6-phosphate isomerase: CK1_11290.
* 2-Deoxy-D-ribose 1-phosphate <=> 2-Deoxy-D-ribose 5-phosphate (R02749, EC 5.4.2.7). Catalysed by phosphopentomutase: CK1_26930.
* 2-Deoxy-D-ribose 5-phosphate <=> D-Glyceraldehyde 3-phosphate. 2-Deoxy-D-ribose 5-phosphate <=> D-Glyceraldehyde 3-phosphate + Acetaldehyde (R01066, EC 4.1.2.4). Catalysed by deoxyribose-phosphate aldolase: CK1_26920.
* 3-Oxoacyl-[acyl-carrier protein] <=> (3R)-3-Hydroxyacyl-[acyl-carrier protein]. (3R)-3-Hydroxyacyl-[acyl-carrier protein] + NADP+ <=> 3-Oxoacyl-[acyl-carrier protein] + NADPH + H+ (R02767, EC 1.1.1.100). Catalysed by 3-oxoacyl-[acyl-carrier protein] reductase: CK1_08630, CK1_13050, CK1_15600.
* (3R)-3-Hydroxyacyl-[acyl-carrier protein] <=> trans-2,3-Dehydroacyl-[acyl-carrier protein]. (3R)-3-Hydroxyacyl-[acyl-carrier protein] <=> trans-2,3-Dehydroacyl-[acyl-carrier protein] + H2O (R10208, EC 4.2.1.59). Catalysed by 3-hydroxyacyl-[acyl-carrier-protein] dehydratase: CK1_15640.
* UDP-N-acetylmuramoyl-L-alanine <=> UDP-N-acetylmuramoyl-L-alanyl-D-glutamate. ATP + UDP-N-acetylmuramoyl-L-alanine + D-Glutamate <=> ADP + Orthophosphate + UDP-N-acetylmuramoyl-L-alanyl-D-glutamate (R02783, EC 6.3.2.9). Catalysed by UDP-N-acetylmuramoylalanine--D-glutamate ligase: CK1_22480.
* UDP-N-acetylmuramoyl-L-alanyl-gamma-D-glutamyl-L-lysine <=> UDPMurNAc(oyl-L-Ala-D-gamma-Glu-L-Lys-D-Ala-D-Ala). ATP + UDP-N-acetylmuramoyl-L-alanyl-gamma-D-glutamyl-L-lysine + D-Alanyl-D-alanine <=> ADP + Orthophosphate + UDPMurNAc(oyl-L-Ala-D-gamma-Glu-L-Lys-D-Ala-D-Ala) (R04573, EC 6.3.2.10). Catalysed by UDP-N-acetylmuramoyl-tripeptide--D-alanyl-D-alanine ligase: CK1_24650.
* UDPMurNAc(oyl-L-Ala-D-gamma-Glu-L-Lys-D-Ala-D-Ala) <=> MurAc(oyl-L-Ala-D-gamma-Glu-L-Lys-D-Ala-D-Ala)-diphospho-undecaprenol. UDPMurNAc(oyl-L-Ala-D-gamma-Glu-L-Lys-D-Ala-D-Ala) + di-trans,poly-cis-Undecaprenyl phosphate <=> UMP + MurAc(oyl-L-Ala-D-gamma-Glu-L-Lys-D-Ala-D-Ala)-diphospho-undecaprenol (R05629, EC 2.7.8.13). Catalysed by phospho-N-acetylmuramoyl-pentapeptide-transferase: CK1_22490.
* Undecaprenyl-diphospho-N-acetylmuramoyl-(N-acetylglucosamine)-L-alanyl-gamma-D-glutamyl-L-lysyl-D-alanyl-D-alanine <=> Undecaprenyl-diphospho-N-acetylmuramoyl-(N-acetylglucosamine)-L-alanyl-D-isoglutaminyl-L-lysyl-D-alanyl-D-alanine. ATP + Undecaprenyl-diphospho-N-acetylmuramoyl-(N-acetylglucosamine)-L-alanyl-gamma-D-glutamyl-L-lysyl-D-alanyl-D-alanine + Ammonia <=> ADP + Orthophosphate + Undecaprenyl-diphospho-N-acetylmuramoyl-(N-acetylglucosamine)-L-alanyl-D-isoglutaminyl-L-lysyl-D-alanyl-D-alanine (R05030, EC 6.3.5.13). Catalysed by lipid II isoglutaminyl synthase (glutamine-hydrolysing): CK1_33300; lipid II isoglutaminyl synthase (glutamine-hydrolysing): CK1_33290.
* XTP <=> Xanthosine 5'-phosphate. XTP + H2O <=> Xanthosine 5'-phosphate + Diphosphate (R02720, EC 3.6.1.66). Catalysed by XTP/dITP diphosphohydrolase: CK1_21420.
* Pantetheine <=> Pantetheine 4'-phosphate. ATP + Pantetheine <=> ADP + Pantetheine 4'-phosphate (R02971, EC 2.7.1.33). Catalysed by type III pantothenate kinase: CK1_06180.
* 3-Mercaptolactate <=> Mercaptopyruvate. 3-Mercaptolactate + NAD+ <=> Mercaptopyruvate + NADH + H+ (R03104, EC 1.1.1.27). Catalysed by L-lactate dehydrogenase: CK1_24120.
* UDP-N-acetylmuramoyl-L-alanine <=> UDP-N-acetylmuramate. ATP + UDP-N-acetylmuramate + L-Alanine <=> ADP + Orthophosphate + UDP-N-acetylmuramoyl-L-alanine (R03193, EC 6.3.2.8). Catalysed by UDP-N-acetylmuramate--alanine ligase: CK1_16990.
* 4-Trimethylammoniobutanal <=> 4-Trimethylammoniobutanoate. 4-Trimethylammoniobutanal + NAD+ + H2O <=> 4-Trimethylammoniobutanoate + NADH + H+ (R03283, EC 1.2.1.3). Catalysed by aldehyde dehydrogenase (NAD+): CK1_37570.
* 2-Carboxy-2,5-dihydro-5-oxofuran-2-acetate <=> 2-Oxo-2,3-dihydrofuran-5-acetate. 2-Carboxy-2,5-dihydro-5-oxofuran-2-acetate <=> 2-Oxo-2,3-dihydrofuran-5-acetate + CO2 (R03470, EC 4.1.1.44). Catalysed by 4-carboxymuconolactone decarboxylase: CK1_27790.
* Carbamate <=> Carbamoyl phosphate. ATP + Carbamate <=> ADP + Carbamoyl phosphate (R01395, EC 2.7.2.2, 6.3.5.5). Catalysed by carbamate kinase: CK1_22800; carbamoyl-phosphate synthase large subunit: CK1_38970; carbamoyl-phosphate synthase small subunit: CK1_38980.
* D-Allose 6-phosphate <=> D-Allulose 6-phosphate (R09030, EC 5.3.1.6). Catalysed by ribose 5-phosphate isomerase B: CK1_36120.
* Hydrogen selenide <=> Selenophosphoric acid. ATP + Hydrogen selenide + H2O <=> AMP + Selenophosphoric acid + Orthophosphate (R03595, EC 2.7.9.3). Catalysed by selenide, water dikinase: CK1_18380.
* Glutaminyl-tRNA <=> L-Glutamine. ATP + L-Glutamine + tRNA(Gln) <=> AMP + Diphosphate + Glutaminyl-tRNA (R03652, EC 6.1.1.18). Catalysed by glutaminyl-tRNA synthetase: CK1_19830.
* Glutaminyl-tRNA <=> L-Glutamyl-tRNA(Gln). Glutaminyl-tRNA + L-Glutamate + Orthophosphate + ADP <=> L-Glutamyl-tRNA(Gln) + L-Glutamine + ATP + H2O (R03905, EC 6.3.5.7). Catalysed by aspartyl-tRNA(Asn)/glutamyl-tRNA(Gln) amidotransferase subunit A: CK1_18260; aspartyl-tRNA(Asn)/glutamyl-tRNA(Gln) amidotransferase subunit B: CK1_18270; aspartyl-tRNA(Asn)/glutamyl-tRNA(Gln) amidotransferase subunit C: CK1_18250.
* Globoside <=> alpha-D-Galactosyl-(1->4)-beta-D-galactosyl-(1->4)-beta-D-glucosyl-(1<->1)-ceramide. alpha-D-Galactosyl-(1->4)-beta-D-galactosyl-(1->4)-beta-D-glucosyl-(1<->1)-ceramide + N-Acetyl-D-galactosamine <=> Globoside + H2O (R04184, EC 3.2.1.52). Catalysed by hexosaminidase: CK1_08300.
* alpha-D-Galactosyl-(1->4)-beta-D-galactosyl-(1->4)-beta-D-glucosyl-(1<->1)-ceramide <=> Lactosylceramide. alpha-D-Galactosyl-(1->4)-beta-D-galactosyl-(1->4)-beta-D-glucosyl-(1<->1)-ceramide + H2O <=> D-Galactose + Lactosylceramide (R03618, EC 3.2.1.22). Catalysed by alpha-galactosidase: CK1_21840; alpha-galactosidase: CK1_15360, CK1_19020, CK1_21870, CK1_38730.
* N-Acetyl-D-galactosaminyl-(N-acetylneuraminyl)-D-galactosyl-D-glucosylceramide <=> GM3. N-Acetyl-D-galactosaminyl-(N-acetylneuraminyl)-D-galactosyl-D-glucosylceramide + H2O <=> GM3 + N-Acetyl-D-galactosamine (R04586, EC 3.2.1.52). Catalysed by hexosaminidase: CK1_08300.
* 5-Hydroxyindoleacetaldehyde <=> 5-Hydroxyindoleacetate. 5-Hydroxyindoleacetaldehyde + NAD+ + H2O <=> 5-Hydroxyindoleacetate + H+ + NADH (R04903, EC 1.2.1.3). Catalysed by aldehyde dehydrogenase (NAD+): CK1_37570.
* L-Selenocystathionine <=> Selenohomocysteine. L-Selenocystathionine + H2O <=> Selenohomocysteine + Ammonia + Pyruvate (R04941, EC 4.4.1.13). Catalysed by cysteine-S-conjugate beta-lyase: CK1_38680, CK1_38690.
* Selenohomocysteine <=> L-Selenomethionine. Selenohomocysteine + 5-Methyltetrahydropteroyltri-L-glutamate <=> L-Selenomethionine + Tetrahydropteroyltri-L-glutamate (R09365, EC 2.1.1.13). Catalysed by 5-methyltetrahydrofolate--homocysteine methyltransferase: CK1_17470.
* L-Selenomethionine <=> Selenomethionyl-tRNA(Met). ATP + L-Selenomethionine + tRNA(Met) <=> AMP + Diphosphate + Selenomethionyl-tRNA(Met) (R04773, EC 6.1.1.10). Catalysed by methionyl-tRNA synthetase: CK1_26080.
* GA2 <=> Lactosylceramide. GA2 + H2O <=> Lactosylceramide + N-Acetyl-D-galactosamine (R03492, EC 3.2.1.52). Catalysed by hexosaminidase: CK1_08300.
* trans-3-Chloroacrylic acid <=> trans-3-Chloroallyl aldehyde. trans-3-Chloroallyl aldehyde + H2O <=> trans-3-Chloroacrylic acid + 2 H+ (R05237, EC 1.2.1.3). Catalysed by aldehyde dehydrogenase (NAD+): CK1_37570.
* trans-3-Chloroallyl aldehyde <=> trans-3-Chloro-2-propene-1-ol. trans-3-Chloro-2-propene-1-ol + NAD+ <=> trans-3-Chloroallyl aldehyde + NADH + H+ (R05233, EC 1.1.1.1). Catalysed by acetaldehyde dehydrogenase / alcohol dehydrogenase: CK1_24440.
* cis-3-Chloroacrylic acid <=> cis-3-Chloroallyl aldehyde. cis-3-Chloroallyl aldehyde + H2O <=> cis-3-Chloroacrylic acid + 2 H+ (R05238, EC 1.2.1.3). Catalysed by aldehyde dehydrogenase (NAD+): CK1_37570.
* cis-3-Chloroallyl aldehyde <=> cis-3-Chloro-2-propene-1-ol. cis-3-Chloro-2-propene-1-ol + NAD+ <=> cis-3-Chloroallyl aldehyde + NADH + H+ (R05234, EC 1.1.1.1). Catalysed by acetaldehyde dehydrogenase / alcohol dehydrogenase: CK1_24440.
* Chloroacetic acid <=> Chloroacetaldehyde. Chloroacetaldehyde + NAD+ + H2O <=> Chloroacetic acid + NADH + H+ (R05286, EC 1.2.1.3). Catalysed by aldehyde dehydrogenase (NAD+): CK1_37570.
* Cobalt-precorrin 3 <=> Cobalt-precorrin 4. Cobalt-precorrin 3 + S-Adenosyl-L-methionine <=> Cobalt-precorrin 4 + S-Adenosyl-L-homocysteine (R05809, EC 2.1.1.131). Catalysed by precorrin-3B C17-methyltransferase / cobalt-factor III methyltransferase: CK1_06540.
* L-Allothreonine <=> Glycine. L-Allothreonine <=> Glycine + Acetaldehyde (R06171, EC 4.1.2.48). Catalysed by threonine aldolase: CK1_38630.
* 1D-chiro-Inositol <=> 1-Keto-D-chiro-inositol. 1D-chiro-Inositol + NAD+ <=> 1-Keto-D-chiro-inositol + NADH + H+ (R09951, EC 1.1.1.369). Catalysed by myo-inositol 2-dehydrogenase / D-chiro-inositol 1-dehydrogenase: CK1_01410, CK1_17990.
* 1-Keto-D-chiro-inositol <=> 2,4,6/3,5-Pentahydroxycyclohexanone (R09952, EC 5.3.99.11). Catalysed by 2-keto-myo-inositol isomerase: CK1_18000.
* Linamarin <=> Acetone cyanohydrin. Linamarin + H2O <=> Acetone cyanohydrin + beta-D-Glucose (R10040, EC 3.2.1.21). Catalysed by beta-glucosidase: CK1_23290, CK1_30920, CK1_37580.
* Propan-2-ol <=> Acetone. Propan-2-ol + NAD+ <=> Acetone + NADH + H+ (R10703, EC 1.1.1.-). Catalysed by alcohol dehydrogenase: CK1_02350.
* (S)-2-Aminobutanoate <=> 2-Oxobutanoate. (S)-2-Aminobutanoate + 2-Oxoglutarate <=> 2-Oxobutanoate + L-Glutamate (R10991, EC 2.6.1.42). Catalysed by branched-chain amino acid aminotransferase: CK1_00430.
* Isomaltose <=> D-Glucose. Isomaltose + H2O <=> alpha-D-Glucose + D-Glucose (R01718, EC 3.2.1.10). Catalysed by oligo-1,6-glucosidase: CK1_05400, CK1_13630.
* Daidzin <=> Daidzein. Daidzin + H2O <=> Daidzein + beta-D-Glucose (R13051, EC 3.2.1.21). Catalysed by beta-glucosidase: CK1_23290, CK1_30920, CK1_37580.
* Acyl-[acyl-carrier protein] + Malonyl-[acyl-carrier protein] <=> 3-Oxoacyl-[acyl-carrier protein] + CO2 + Acyl-carrier protein (R02768, EC 2.3.1.179). Catalysed by 3-oxoacyl-[acyl-carrier-protein] synthase II: CK1_15610.

Other genes on the map:
* CK1_24560: V/A-type H+/Na+-transporting ATPase subunit G/H [K02107]
* CK1_16080: F-type H+-transporting ATPase subunit a [K02108]
* CK1_16140: ATP synthase F1 subcomplex beta subunit [K02112; EC 7.1.2.2, 7.2.2.1]
* CK1_16110: F-type H+-transporting ATPase subunit delta [K02113]
* CK1_16150: F-type H+-transporting ATPase subunit epsilon [K02114]
* CK1_16130: F-type H+-transporting ATPase subunit gamma [K02115]
* CK1_13810: Archaeal/vacuolar-type H+-ATPase subunit A [K02117; EC 7.1.2.2, 7.2.2.1]
* CK1_24500: Archaeal/vacuolar-type H+-ATPase subunit A [K02117; EC 7.1.2.2, 7.2.2.1]
* CK1_13790: V/A-type H+/Na+-transporting ATPase subunit D [K02120]
* CK1_24530: Archaeal/vacuolar-type H+-ATPase subunit E [K02121]
* CK1_24550: V/A-type H+/Na+-transporting ATPase subunit I [K02123]
* CK1_37900: Fucose dissimilation pathway protein FucU [K02431; EC 5.1.3.29]
* CK1_13770: glucosamine-6-phosphate isomerase [K02564; EC 3.5.99.6]
* CK1_10660: Cell division protein FtsI/penicillin-binding protein 2 [K05515; EC 3.4.16.4]
* CK1_07150: D-alanyl-D-alanine carboxypeptidase [K07258; EC 3.4.16.4]
* CK1_07230: D-alanyl-D-alanine carboxypeptidase [K07258; EC 3.4.16.4]
* CK1_10700: D-alanyl-D-alanine carboxypeptidase [K07258; EC 3.4.16.4]
* CK1_26260: D-alanyl-D-alanine carboxypeptidase [K07258; EC 3.4.16.4]
* CK1_39090: D-alanyl-D-alanine carboxypeptidase [K07258; EC 3.4.16.4]
* CK1_22530: stage V sporulation protein D (sporulation-specific penicillin-binding protein) [K08384]
* CK1_11450: N-acyl-D-glucosamine 2-epimerase [K18479; EC 5.3.1.31]
* CK1_23540: methylenetetrahydrofolate reductase (NADH) small subunit [K25007]

Modules complete in this genome:
* Valine/isoleucine biosynthesis, pyruvate => valine / 2-oxobutanoate => isoleucine (M00019)
* Serine biosynthesis, glycerate-3P => serine (M00020)
* Cysteine biosynthesis, serine => cysteine (M00021)
* Tryptophan biosynthesis, chorismate => tryptophan (M00023)
* Histidine biosynthesis, PRPP => histidine (M00026)
* Ornithine biosynthesis, glutamate => ornithine (M00028)
* De novo pyrimidine biosynthesis, glutamine (+ PRPP) => UMP (M00051)
* Citrate cycle, first carbon oxidation, oxaloacetate => 2-oxoglutarate (M00010)
* Glycolysis, core module involving three-carbon compounds (M00002)
* Gluconeogenesis, oxaloacetate => fructose-6P (M00003)
* PRPP biosynthesis, ribose-5P => PRPP (M00005)
* Glycolysis (Embden-Meyerhof pathway), glucose => pyruvate (M00001)
* Pentose phosphate pathway, non-oxidative phase, fructose-6P => ribose-5P (M00007)
* Proline biosynthesis, glutamate => proline (M00015)
* Threonine biosynthesis, aspartate => homoserine => threonine (M00018)
* Coenzyme A biosynthesis, pantothenate => CoA (M00120)
* Cobalamin biosynthesis, cobyrinate a,c-diamide => cobalamin (M00122)
* Galactose degradation, Leloir pathway, galactose => alpha-D-glucose-1P (M00632)
* UDP-Gal biosynthesis, Gal => UDP-Gal (M00554)
* Isoleucine biosynthesis, threonine => 2-oxobutanoate => isoleucine (M00570)
* V/A-type ATPase, prokaryotes (M00159)
* Phosphate acetyltransferase-acetate kinase pathway, acetyl-CoA => acetate (M00579)
* Leucine biosynthesis, 2-oxoisovalerate => 2-oxoisocaproate (M00432)
* Fatty acid biosynthesis, elongation (M00083)
* Pyruvate oxidation, pyruvate => acetyl-CoA (M00307)
* Phosphatidylethanolamine (PE) biosynthesis, PA => PS => PE (M00093)
* Arginine biosynthesis, ornithine => arginine (M00844)
* dTDP-L-Rha biosynthesis, Glc-1P => dTDP-L-Rha (M00793)
* Glycogen biosynthesis, glucose-1P => glycogen/starch (M00854)
* UDP-GlcNAc biosynthesis, prokaryotes, Fru-6P => UDP-GlcNAc (M00909)
* Thiamine salvage pathway, HMP/HET => TMP (M00899)
* UDP-Galf biosynthesis, UDP-Glc => UDP-Galf (M01004)
